One subsystem of SRR9275250.asm1 (Gibbons-Lab/2021_microbiome_course_data), a genome-scale metabolic model of an organism or community that the file does not name: 12 reactions and 8 genes.
The model file names no subsystems; reactions are grouped by the subsystem or pathway that their identifiers have in BiGG, VMH, KEGG or MetaCyc, so a group may be only a fragment of its pathway.

1. AAAN
   Acetaldehyde + Acetyl-CoA + H+ + Nicotinamide adenine dinucleotide - reduced <=> S-acetoin + Coenzyme A + Nicotinamide adenine dinucleotide  (cytosol)
   Genes: k141_30_176 and k141_8_22 and k141_8_23

2. Acetoin dehydrogenase, EC 1.1.1.303
   R Acetoin + Nicotinamide adenine dinucleotide => Diacetyl + H+ + Nicotinamide adenine dinucleotide - reduced  (cytosol)
   Genes: k141_31_3

3. Acetoin dehydrogenase
   R Acetoin + Nicotinamide adenine dinucleotide phosphate => Diacetyl + H+ + Nicotinamide adenine dinucleotide phosphate - reduced  (cytosol)
   Genes: k141_31_3

4. Alcohol dehydrogenase (butanol) NADP depnedent, EC 1.1.1.-, 1.1.1.1, 1.1.1.188, 1.1.1.2, 1.1.1.21
   Butanol + Nicotinamide adenine dinucleotide phosphate => Butanal + H+ + Nicotinamide adenine dinucleotide phosphate - reduced  (cytosol)
   Genes: k141_28_206

5. Butanol synthase, EC 1.1.1.-
   Butanal + H+ + Nicotinamide adenine dinucleotide - reduced <=> 1-Butanol + Nicotinamide adenine dinucleotide  (cytosol)
   Genes: k141_28_206

6. Butanol synthase (NADPH), EC 1.1.1.-, 1.1.1.1, 1.1.1.188, 1.1.1.2, 1.1.1.21
   Butanal + H+ + Nicotinamide adenine dinucleotide phosphate - reduced => 1-Butanol + Nicotinamide adenine dinucleotide phosphate  (cytosol)
   Genes: k141_28_206 or k141_28_94

7. 3-HYDROXYBUTYRATE-DEHYDROGENASE-RXN, EC 1.1.1.30
   (R)-3-Hydroxybutanoate + Nicotinamide adenine dinucleotide <=> Acetoacetate + H+ + Nicotinamide adenine dinucleotide - reduced  (cytosol)

8. BNOCA
   Butanoyl-CoA + H+ + Nicotinamide adenine dinucleotide phosphate - reduced => Butanal + Coenzyme A + Nicotinamide adenine dinucleotide phosphate  (cytosol)
   Genes: k141_28_206

9. Butyryl-coA reductase (NADH), EC 1.2.1.10, 1.2.1.57, 1.2.1.87
   Butanoyl-CoA + H+ + Nicotinamide adenine dinucleotide - reduced => Butanal + Coenzyme A + Nicotinamide adenine dinucleotide  (cytosol)
   Genes: k141_28_206

10. Butyrate kinase, EC 2.7.2.7
   ATP + Butyrate (n-C4:0) <=> ADP + Butanoyl phosphate  (cytosol)

11. Phosphate butyryltransferase, EC 2.3.1.19
   Butanoyl-CoA + Phosphate <=> Butanoyl phosphate + Coenzyme A  (cytosol)
   Genes: k141_23_5

12. HCO3 equilibration reaction, EC 4.2.1.1
   CO2 + H2O <=> H+ + Bicarbonate  (cytosol)
   Genes: k141_13_46 (can also be spontaneous)

Genes: k141_30_176, k141_8_22, k141_8_23, k141_31_3, k141_28_206, k141_28_94, k141_13_46, k141_23_5

Subsystem: Butanoate metabolism